GCA_000018045.1 (dienerlab/2026_strain_course): L-leucine biosynthesis
Organism: an organism or community that the file does not name
11 reactions and 8 genes.

reaction | equation | compartment | EC | gene rule | PMID
(2R,3S)-3-methylmalate:NAD+ oxidoreductase | NAD + D-erythro-3-Methylmalate -> CO2 + NADH + 2-Oxobutyrate | cytosol | 1.1.1.85 | CP000822_1_2749 or CP000822_1_985 | -
L-Leucine:2-oxoglutarate aminotransferase | 2-Oxoglutarate + L-Leucine <-> L-Glutamate + 4MOP | cytosol | 2.6.1.6, 2.6.1.42 | CP000822_1_1771 or CP000822_1_3212 or CP000822_1_90 | -
L-Valine:2-oxoglutarate aminotransferase | 2-Oxoglutarate + L-Valine <-> L-Glutamate + 3-Methyl-2-oxobutanoate | cytosol | 2.6.1.6, 2.6.1.42 | CP000822_1_1771 or CP000822_1_3212 or CP000822_1_90 | -
L-Isoleucine:2-oxoglutarate aminotransferase | 2-Oxoglutarate + L-Isoleucine <-> L-Glutamate + 3MOP | cytosol | 2.6.1.6, 2.6.1.42 | CP000822_1_1771 or CP000822_1_3212 or CP000822_1_90 | -
acetyl-CoA:3-methyl-2-oxobutanoate C-acetyltransferase (thioester-hydrolysing, carboxymethyl-forming) | H2O + Acetyl-CoA + 3-Methyl-2-oxobutanoate -> H+ + CoA + 2-Isopropylmalate | cytosol | 2.3.3.13 | CP000822_1_2748 | -
2-Isopropylmalate hydro-lyase | 2-Isopropylmalate <-> H2O + 2-Isopropylmaleate | cytosol | 4.2.1.33 | CP000822_1_2750 and CP000822_1_2751 | -
3-Isopropylmalate hydro-lyase | 3-Isopropylmalate <-> H2O + 2-Isopropylmaleate | cytosol | 4.2.1.33 | CP000822_1_2750 and CP000822_1_2751 | -
3-isopropylmalate dehydratase | 2-Isopropylmalate <-> 3-Isopropylmalate | cytosol | 4.2.1.33 | CP000822_1_2750 and CP000822_1_2751 | -
3-Isopropylmalate:NAD+ oxidoreductase | NAD + 3-Isopropylmalate <-> H+ + NADH + 2-isopropyl-3-oxosuccinate | cytosol | 1.1.1.85 | CP000822_1_2749 or CP000822_1_985 | -
2-Oxo-4-methyl-3-carboxypentanoate decarboxylation | H+ + 2-isopropyl-3-oxosuccinate -> CO2 + 4MOP | cytosol | 1.1.1.85 | - | -
3-isopropylmalate dehydrogenase | NAD + 3-Isopropylmalate -> CO2 + NADH + 4MOP | cytosol | 1.1.1.85 | CP000822_1_2749 or CP000822_1_985 | -

Genes: CP000822_1_2749, CP000822_1_985, CP000822_1_1771, CP000822_1_3212, CP000822_1_90, CP000822_1_2748, CP000822_1_2750, CP000822_1_2751